A KEGG organism pathway
Organism: Sphingomonas sp. LM7 (Prokaryotes > Bacteria > Alphaproteobacteria > Sphingomonas)
The steps and any description are KEGG's general ones. This genome's genes are matched to them by orthology.

[Interactions and regulation (reference wiring, genes placed by orthology)]
- BXU08_15130 [MMAB] activates Cob(II)alamin by binding.
- Cobamide coenzyme activates BXU08_05200 [MUT].

[Genes]
- BXU08_15130: ATP:cob(I)alamin adenosyltransferase [K00798; EC 2.5.1.17]
- BXU08_05200: methylmalonyl-CoA mutase [K01847; EC 5.4.99.2]
- BXU08_17650: 5-methyltetrahydrofolate--homocysteine methyltransferase [K00548; EC 2.1.1.13]
- BXU08_17655: methionine synthase [K00548; EC 2.1.1.13]

Name of this pathway: Cobalamin transport and metabolism - Sphingomonas sp. LM7
KEGG pathway splm04980
Class: Organismal Systems > Digestive system
